Fructose and mannose metabolism in Paraclostridium bifermentans ATCC 19299
Subsystem of Clostridium bifermentans ATCC 19299 (qBioTurin/EpiCell_CDifficile), a genome-scale metabolic model of Paraclostridium bifermentans ATCC 19299. It holds 14 reactions and 16 genes.

1. D-Fructose 1-Phosphate D-Glyceraldehyde-3-Phosphate-Lyase, EC 4.1.2.13
   D-Fructose 1-phosphate ⇌ Dihydroxyacetone phosphate + D-Glyceraldehyde  (cytosol)
   Genes: g.208271.CDS.413

2. Triokinase, EC 2.7.1.28
   ATP + D-Glyceraldehyde → ADP + Glyceraldehyde 3-phosphate + H+  (cytosol)
   Genes: g.208271.CDS.2897 or g.208271.CDS.2286

3. Fucokinase, EC 2.7.1.52
   ATP + L-fucose → ADP + L-Fucose 1-phosphate + H+  (cytosol)
   Genes: g.208271.CDS.994

4. Hexokinase (D-Mannose:ATP), EC 2.7.1.1, 2.7.1.7
   ATP + D-Mannose → ADP + H+ + D-Mannose 6-phosphate  (cytosol)

5. Mannose-6-Phosphate Isomerase, EC 5.3.1.8
   D-Mannose 6-phosphate ⇌ D-Fructose 6-phosphate  (cytosol)
   Genes: g.208271.CDS.198 or g.208271.CDS.2987

6. mannitol-1-phosphate 5-dehydrogenase, EC 1.1.1.17
   D-Mannitol 1-phosphate + NAD+ ⇌ D-Fructose 6-phosphate + H+ + NADH  (cytosol)

7. UTP:D-Fructose-6-Phosphate 1-Phosphotransferase
   D-Fructose 6-phosphate + UTP → D-Fructose 1,6-bisphosphate + H+ + UDP  (cytosol)
   Genes: g.208271.CDS.852 or g.208271.CDS.248

8. Phosphomannomutase, EC 5.4.2.8
   D-Mannose 1-phosphate ⇌ D-Mannose 6-phosphate  (cytosol)
   Genes: g.208271.CDS.1132 or g.208271.CDS.2554

9. Mannose-1-Phosphate Guanylyltransferase (GDP), EC 2.7.7.22
   GDP + H+ + D-Mannose 1-phosphate → GDP-alpha-D-mannose(2-) + phosphate  (cytosol)
   Genes: g.208271.CDS.1201 or g.208271.CDS.1201

10. GDP-D-Mannose Dehydratase, EC 4.2.1.47
   GDP-alpha-D-mannose(2-) → GDP-4-dehydro-6-deoxy-alpha-D-mannose(2-) + H2O  (cytosol)
   Genes: g.208271.CDS.1455

11. GDP-L-Fucose Synthase, EC 1.1.1.271
   GDP-4-dehydro-6-deoxy-alpha-D-mannose(2-) + H+ + NADPH → GDP-L-fucose(2-) + NADP+  (cytosol)
   Genes: g.208271.CDS.1689

12. D-Sorbitol Dehydrogenase (D-Fructose Producing), EC 1.1.1.14, 1.1.1.15
   NAD+ + D-glucitol → D-Fructose + H+ + NADH  (cytosol)
   Genes: g.208271.CDS.3474

13. Hexokinase (D-Fructose:ATP), EC 2.7.1.1, 2.7.1.4
   ATP + D-Fructose → ADP + D-Fructose 6-phosphate + H+  (cytosol)
   Genes: g.208271.CDS.3335

14. xylose isomerase, EC 5.3.1.5
   D-glucose ⇌ D-Fructose  (cytosol)
   Genes: g.208271.CDS.2351

Genes: g.208271.CDS.413, g.208271.CDS.994, g.208271.CDS.1689, g.208271.CDS.1455, g.208271.CDS.3335, g.208271.CDS.1201, g.208271.CDS.198, g.208271.CDS.2987, g.208271.CDS.1132, g.208271.CDS.2554, g.208271.CDS.3474, g.208271.CDS.2897, g.208271.CDS.2286, g.208271.CDS.2351, g.208271.CDS.852, g.208271.CDS.248